One subsystem of Lactobacillus paraplantarum DSM 10667 (Tjmoutinho/Lactobacillus), a genome-scale metabolic model of Lactiplantibacillus paraplantarum DSM 10667: 8 reactions and 10 genes.
The model file names no subsystems; reactions are grouped by the subsystem or pathway that their identifiers have in BiGG, VMH, KEGG or MetaCyc, so a group may be only a fragment of its pathway.

reaction | equation | compartment | EC | gene rule | PMID
Nicotinamide amidohydrolase | H2O + Nicotinamide -> NH3 + Niacin | cytosol | 3.5.1.19, 3.5.1.4 | 1423789_._3_._peg_._3223 | -
Nicotinate D-ribonucleotide:diphosphate phosphoribosyltransferase | PPi + Nicotinate ribonucleotide <-> PRPP + Niacin | cytosol | 2.4.2.11 | 1423789_._3_._peg_._1193 or 1423789_._3_._peg_._2645 or 1423789_._3_._peg_._2780 | -
Nicotinate-nucleotide:pyrophosphate phosphoribosyltransferase (carboxylating) | H+ + PRPP + Quinolinate -> CO2 + PPi + Nicotinate ribonucleotide | cytosol | 2.4.2.19 | 1423789_._3_._peg_._622 | -
ATP:nicotinamide-nucleotide adenylyltransferase | ATP + Nicotinate ribonucleotide <-> PPi + Deamido-NAD | cytosol | 2.7.7.1, 2.7.7.18 | 1423789_._3_._peg_._513 or 1423789_._3_._peg_._513 | -
deamido-NAD+:ammonia ligase (AMP-forming) | ATP + NH3 + Deamido-NAD -> NAD + PPi + AMP + 2 H+ | cytosol | 6.3.1.5, 6.3.5.1 | 1423789_._3_._peg_._2779 | -
ATP:N-ribosylnicotinamide 5'-phosphotransferase | ATP + N-Ribosylnicotinamide <-> ADP + H+ + Nicotinamide ribonucleotide | cytosol | 2.7.1.22 | 1423789_._3_._peg_._104 or 1423789_._3_._peg_._729 | -
ATP:nicotinamide-nucleotide adenylyltransferase | ATP + Nicotinamide ribonucleotide <-> NAD + PPi | cytosol | 2.7.7.1, 2.7.7.18 | 1423789_._3_._peg_._513 | -
ATP:NAD+ 2'-phosphotransferase | ATP + NAD <-> NADP + ADP + H+ | cytosol | 2.7.1.23 | 1423789_._3_._peg_._838 | -

Subsystem: Nicotinate and nicotinamide metabolism